AGORA2 Escherichia coli KO11: Ubiquinone and other terpenoid-quinone biosynthesis
Organism: Escherichia coli KO11
28 reactions and 17 genes.

- 2-Octaprenyl-3-methyl-6-methoxy-1,4-benzoquinone + NADPH + O2 -> H2O + NADP+ + 2-Octaprenyl-3-methyl-5-hydroxy-6-methoxy-1,4-benzoquinone in the cytosol. oxidoreductase (EC 1.14.13.-), encoded by 595495.5.3245_16.peg.
- S-Adenosyl-L-methionine + 2-Octaprenyl-3-methyl-5-hydroxy-6-methoxy-1,4-benzoquinone <-> S-Adenosyl-L-homocysteine + Ubiquinone-8 in the cytosol. 3-demethylubiquinone-9 3-o-methyltransferase (EC 2.1.1.64), encoded by 595495.5.1557_11.peg or 595495.5.1557_11.peg.
- S-Adenosyl-L-homocysteine + Menaquinol 7 + NADP+ -> 2-Demethylmenaquinone 7 + S-Adenosyl-L-methionine + NADPH in the cytosol. S-adenosylmethione,2-demthylmenaquinone methyltransferase (menaquinone 7), no gene assigned.
- 2-Demethylmenaquinone 7 + CO2 + NADH + Diphosphate -> 1,4-Dihydroxy-2-naphthoate + all-trans-Heptaprenyl diphosphate + NAD+ in the cytosol. 1,4-dihydroxy-2-naphthoate polyprenyltransferase (EC 2.5.1.74), no gene assigned.
- 1,4-Dihydroxy-2-naphthoate + all-trans-Octaprenyl diphosphate -> 2-Demethylmenaquinone 8 + CO2 + H+ + Diphosphate in the cytosol. 1,4-dihydroxy-2-naphthoate octaprenyltransferase, encoded by 595495.5.4459.peg.
- 2-Demethylmenaquinone 8 + S-Adenosyl-L-methionine <-> S-Adenosyl-L-homocysteine + H+ + Menaquinone 8 in the cytosol. S-adenosylmethione:2-demthylmenaquinone methyltransferase (menaquinone 8), encoded by 595495.5.4605.peg.
- 1,4-Dihydroxy-2-naphthoate + H+ + all-trans-Octaprenyl diphosphate -> 2-Demethylmenaquinol 8 + CO2 + Diphosphate in the cytosol. 1,4-dihydroxy-2-naphthoate octaprenyltransferase (EC 2.5.1.74), no gene assigned.
- 2-Demethylmenaquinol 8 + S-Adenosyl-L-methionine -> S-Adenosyl-L-homocysteine + H+ + Menaquinol 8 in the cytosol. S-adenosylmethione:2-demthylmenaquinole methyltransferase (menaquinone 8) (EC 2.1.1.163), no gene assigned.
- 2-Octaprenyl-3-methyl-5-hydroxy-6-methoxy-1,4-benzoquinol + S-Adenosyl-L-methionine -> S-Adenosyl-L-homocysteine + H+ + Ubiquinol-8 in the cytosol. 3-Dimethylubiquinonol 3-methyltransferase (EC 2.1.1.64), no gene assigned.
- 2-Octaprenyl-6-hydroxyphenol + S-Adenosyl-L-methionine -> 2-Octaprenyl-6-methoxyphenol + S-Adenosyl-L-homocysteine + H+ in the cytosol. 2-octaprenyl-6-hydroxyphenol methylase (EC 2.1.1.222, 2.1.1.64), encoded by 595495.5.1557_11.peg or 595495.5.1557_11.peg.
- 2-Octaprenyl-6-methoxyphenol + O2 -> 2-Octaprenyl-6-methoxy-1,4-benzoquinone + H2O in the cytosol. 2-octaprenyl-6-methoxyphenol hydroxylase (EC 1.14.13.-), encoded by 595495.5.838.peg.
- 2-Octaprenyl-6-methoxyphenol + 2 ATP + 3 H2O + NAD+ -> 2-Octaprenyl-6-methoxy-1,4-benzoquinol + 2 ADP + 3 H+ + NADH + 2 phosphate in the cytosol. 2-octaprenyl-6-methoxyphenol hydroxylase (anaerobic) (EC 1.14.13.-), no gene assigned.
- 2-Octaprenyl-6-methoxy-1,4-benzoquinol + S-Adenosyl-L-methionine -> 2-Octaprenyl-3-methyl-6-methoxy- 1,4-benzoquinol + S-Adenosyl-L-homocysteine + H+ in the cytosol. 2-Octaprenyl-6-methoxy-benzoquinol methylase (EC 2.1.1.201), no gene assigned.
- 2-Octaprenyl-3-methyl-6-methoxy- 1,4-benzoquinol + 2 ATP + 3 H2O + NAD+ -> 2-Octaprenyl-3-methyl-5-hydroxy-6-methoxy-1,4-benzoquinol + 2 ADP + 3 H+ + NADH + 2 phosphate in the cytosol. 2-Octaprenyl-3-methyl-6-methoxy-1,4-benzoquinol hydroxylase (anaerobic) (EC 1.14.13.-), no gene assigned.
- chorismate -> 4-hydroxybenzoate + Pyruvate in the cytosol. Chorismate pyruvate lyase (EC 4.1.3.40), encoded by 595495.5.4350_1.peg.
- 4-hydroxybenzoate + all-trans-Octaprenyl diphosphate -> 3-Octaprenyl-4-hydroxybenzoate + Diphosphate in the cytosol. Hydroxybenzoate octaprenyltransferase (EC 2.5.1.39), encoded by 595495.5.4349_4.peg.
- 3-Octaprenyl-4-hydroxybenzoate + H+ -> 2-Octaprenylphenol + CO2 in the cytosol. Octaprenyl-hydroxybenzoate decarboxylase (EC 4.1.1.-), encoded by 595495.5.4596_6.peg.
- 2-Octaprenylphenol + H+ + NADPH + O2 -> 2-Octaprenyl-6-hydroxyphenol + H2O + NADP+ in the cytosol. R04987 (EC 1.14.13.-), encoded by 595495.5.839.peg.
- 2-Octaprenylphenol + 2 ATP + 3 H2O + NAD+ -> 2-Octaprenyl-6-hydroxyphenol + 2 ADP + 3 H+ + NADH + 2 phosphate in the cytosol. 2-Octaprenylphenol hydroxylase (anaerobic), no gene assigned.
- 2-Oxoglutarate + H+ + Isochorismate <-> 2-Succinyl-6-hydroxy-2,4-cyclohexadiene-1-carboxylate + CO2 + Pyruvate in the cytosol. 2 succinyl 6 hydroxy 2 4 cyclohexadiene 1 carboxylate synthase (EC 4.2.99.20, 2.2.1.9), no gene assigned.
- 2-Succinyl-6-hydroxy-2,4-cyclohexadiene-1-carboxylate -> H2O + o-Succinylbenzoate in the cytosol. O-succinylbenzoate-CoA synthase (EC 4.2.1.-), encoded by 595495.5.1530.peg.
- ATP + CoA + o-Succinylbenzoate -> AMP + Diphosphate + O-Succinylbenzoyl-CoA in the cytosol. o-succinylbenzoate-CoA ligase (EC 6.2.1.26), encoded by 595495.5.1531.peg.
- H+ + O-Succinylbenzoyl-CoA -> 1,4-Dihydroxy-2-naphthoyl-CoA + H2O in the cytosol. 1,4-dihydroxy-2-naphthoyl-CoA synthase, encoded by KO11_RS11920.
- 1,4-Dihydroxy-2-naphthoyl-CoA + H2O -> CoA + 1,4-Dihydroxy-2-naphthoate + H+ in the cytosol. 1,4-dihydroxy-2-naphthoyl-CoA hydrolase, encoded by 595495.5.2124.peg.
- O-Succinylbenzoyl-CoA -> CoA + 1,4-Dihydroxy-2-naphthoate in the cytosol. naphthoate synthase (EC 4.1.3.36), encoded by 595495.5.1529.peg.
- chorismate <-> Isochorismate in the cytosol. isochorismate synthase (EC 5.4.99.6), encoded by 595495.5.1526.peg.
- 2-Oxoglutarate + H+ + Isochorismate -> 2-Succinyl-5-enolpyruvyl-6-hydroxy-3-cyclohexene-1-carboxylate + CO2 in the cytosol. 2-succinyl-5-enolpyruvyl-6-hydroxy-3-cyclohexene-1-carboxylic-acid synthase (EC 2.2.1.9), encoded by 595495.5.1527.peg.
- 2-Succinyl-5-enolpyruvyl-6-hydroxy-3-cyclohexene-1-carboxylate -> 2-Succinyl-6-hydroxy-2,4-cyclohexadiene-1-carboxylate + Pyruvate in the cytosol. 2-succinyl-6-hydroxy-2,4-cyclohexadiene-1-carboxylate synthase (EC 4.2.99.20), encoded by 595495.5.1528.peg.

Genes: 595495.5.3245_16.peg, 595495.5.838.peg, 595495.5.4605.peg, 595495.5.4350_1.peg, 595495.5.4459.peg, KO11_RS11920, 595495.5.1557_11.peg, 595495.5.4349_4.peg, 595495.5.1526.peg, 595495.5.2124.peg, 595495.5.839.peg, 595495.5.1529.peg, 595495.5.4596_6.peg, 595495.5.1527.peg, 595495.5.1528.peg, 595495.5.1531.peg, 595495.5.1530.peg